AGORA2 Enterococcus faecalis B2593: Plant polysaccharide degradation
Organism: Enterococcus faecalis B2593
3 reactions.

- 2 H2O + Kestose (2 fru, 1 glc inulin-type fructo-oligosaccharide) -> 2 D-Fructose + D-glucose in the extracellular space. Beta-2-1 fructan degradation, extracellular (EC 3.2.1.65), no gene assigned.
- 4 H2O + Kestopentaose (4 fru, 1 glc inulin-type fructo-oligosaccharide) -> 4 D-Fructose + D-glucose in the extracellular space. Beta-2-1 fructan degradation, extracellular (EC 3.2.1.65), no gene assigned.
- 3 H2O + Kestotetraose (3 fru, 1 glc inulin-type fructo-oligosaccharide) -> 3 D-Fructose + D-glucose in the extracellular space. Beta-2-1 fructan degradation, extracellular (EC 3.2.1.65), no gene assigned.